Reactions with no subsystem in an organism or community that the file does not name (part 1 of 3)
Subsystem of BL (cumbof/muODE), a genome-scale metabolic model of an organism or community that the file does not name. It holds 371 reactions and 62 genes.

reaction | equation | compartment | EC | gene rule | PMID
rxn05146_c0: ATP phosphohydrolase (polar-amino-acid-importing) | H2O [cytosol] + ATP [cytosol] + L-Glutamate [extracellular space] → Phosphate [cytosol] + H+ [cytosol] + ADP [cytosol] + L-Glutamate [cytosol] | several | 3.6.3.21 | CP001095_1_2021 or CP001095_1_2083 or CP001095_1_710 or CP001095_1_748 | -
rxn05297_c0: GLUt2 | L-Glutamate [extracellular space] + H+ [extracellular space] ⇌ H+ [cytosol] + L-Glutamate [cytosol] | several | - | CP001095_1_1459 | -
rxn05298_c0: Na+/glutamate symport | L-Glutamate [extracellular space] + Na+ [extracellular space] ⇌ L-Glutamate [cytosol] + Na+ [cytosol] | several | - | CP001095_1_1459 | -
bio1: Bacterial Gram-positive biomass reaction | 36.5027 H2O + 0.00443444 TPP + 0.00443444 Riboflavin + 41.3099 ATP + 0.00443444 NAD + 0.00443444 NADP + 0.302882 L-Glutamate + 0.302882 L-Glutamine + 0.00443444 CoA + 0.0434227 UTP + 0.00443444 FAD + 0.131708 L-Methionine + 0.00443444 S-Adenosyl-L-methionine + 0.25153 L-Serine + 0.310489 L-Alanine + 0.065235 GTP + 0.172124 L-Aspartate + 0.475006 Glycine + 0.37563 L-Lysine + 0.172124 L-Asparagine + 0.00729445 Sulfate + 0.0401912 CTP + 0.063239 L-Tryptophan + 0.204457 L-Phenylalanine + 0.128855 L-Tyrosine + 0.216819 L-Threonine + 0.0660919 L-Cysteine + 0.00443444 Tetrahydrofolate + 0.00443444 10-Formyltetrahydrofolate + 0.00443444 5-Methyltetrahydrofolate + 0.224427 L-Arginine + 0.403208 L-Leucine + 0.0142772 dATP + 0.00443444 Putrescine + 0.0950963 L-Histidine + 0.357086 L-Valine + 0.186864 L-Proline + 0.0277901 dCTP + 0.0277901 dGTP + 0.0142772 TTP + 0.313818 L-Isoleucine + 0.00189232 Bactoprenyl diphosphate + 0.00443444 Pyridoxal phosphate + 0.00443444 Heme + 0.00729445 Mn2+ + 0.00729445 Zn2+ + 0.00729445 Co2+ + 0.00443444 Spermidine + 0.00729445 fe3 + 0.00443444 ACP + 0.00729445 Ca2+ + 0.00729445 Cu2+ + 0.00729445 Fe2+ + 0.00729445 K+ + 0.00443444 GSH + 0.00443444 Menaquinone 8 + 0.00443444 2-Demethylmenaquinone 8 + 0.00729445 Mg + 0.00729445 Cl- + 0.00443444 Calomide + 0.00443444 Siroheme + 0.00868943 Phosphatidylglycerol dioctadecanoyl + 0.00868943 Stearoylcardiolipin (B. subtilis) + 0.00868943 Diisoheptadecanoylphosphatidylglycerol + 0.00868943 Isoheptadecanoylcardiolipin (B. subtilis) + 0.00868943 Dianteisoheptadecanoylphosphatidylglycerol + 0.00868943 Anteisoheptadecanoylcardiolipin (B. subtilis) + 0.00868943 phosphatidylethanolamine dioctadecanoyl + 0.00868943 Dianteisoheptadecanoylphosphatidylethanolamine + 0.00868943 Diisoheptadecanoylphosphatidylethanolamine + 0.00189232 tcam + 0.00189232 Peptidoglycan polymer (n subunits) + 0.00189232 glycerol teichoic acid (n=45), linked, unsubstituted + 0.00189232 glycerol teichoic acid (n=45), linked, D-ala substituted + 0.00189232 glycerol teichoic acid (n=45), linked, glucose substituted + 0.00189232 Stearoyllipoteichoic acid (n=24), linked, unsubstituted + 0.00189232 Isoheptadecanoyllipoteichoic acid (n=24), linked, unsubstituted + 0.00189232 Anteisoheptadecanoyllipoteichoic acid (n=24), linked, unsubstituted + 0.00189232 Stearoyllipoteichoic acid (n=24), linked, glucose substituted + 0.00189232 Isoheptadecanoyllipoteichoic acid (n=24), linked, glucose substituted + 0.00189232 Anteisoheptadecanoyllipoteichoic acid (n=24), linked, glucose substituted + 0.00189232 Stearoyllipoteichoic acid (n=24), linked, N-acetyl-D-glucosamine + 0.00189232 Isoheptadecanoyllipoteichoic acid (n=24), linked, N-acetyl-D-glucosamine + 0.00189232 Anteisoheptadecanoyllipoteichoic acid (n=24), linked, N-acetyl-D-glucosamine + 0.00189232 Stearoyllipoteichoic acid (n=24), linked, D-alanine substituted + 0.00189232 Isoheptadecanoyllipoteichoic acid (n=24), linked, D-alanine substituted + 0.00189232 Anteisoheptadecanoyllipoteichoic acid (n=24), linked, D-alanine substituted → 0.285899 PPi + 41.2497 Phosphate + 41.257 H+ + 41.257 ADP + 0.00443444 apo-ACP + 0.00443444 Dimethylbenzimidazole + 0.00443444 Cobinamide + 0.00756929 Peptidoglycan polymer (n-1 subunits) + Biomass | cytosol | - | - | -
rxn02897_c0: Nicotinate-nucleotide:dimethylbenzimidazole phospho-D-ribosyltransferase | Nicotinate ribonucleotide + Dimethylbenzimidazole ⇌ H+ + Niacin + alpha-Ribazole 5'-phosphate | cytosol | 2.4.2.21 | - | -
rxn03150_c0: alpha-ribazole 5-phosphate phosphatase | H2O + alpha-Ribazole 5'-phosphate → Phosphate + alpha-Ribazole | cytosol | 3.1.3.73 | - | -
rxn03538_c0: Adenosylcobalamin 5'-phosphate synthase | alpha-Ribazole + Adenosylcobinamide-GDP ⇌ H+ + GMP + Calomide | cytosol | 2.7.8.26 | - | -
rxn05029_c0: ATP:cobinamide Cobeta-adenosyltransferase | ATP + Cobinamide ⇌ Triphosphate + Adenosyl cobinamide | cytosol | 2.5.1.17 | - | -
rxn03536_c0: Adenosyl cobinamide kinase | ATP + Adenosyl cobinamide → H+ + ADP + Adenosyl cobinamide phosphate | cytosol | 2.7.1.156 | - | -
rxn03537_c0: Adenosyl cobinamide phosphate guanyltransferase | GTP + Adenosyl cobinamide phosphate ⇌ PPi + Adenosylcobinamide-GDP | cytosol | 2.7.7.62 | - | -
rxn06023_c0: CoA:apo-[acyl-carrier-protein] pantetheinephosphotransferase | CoA + apo-ACP ⇌ H+ + Adenosine 3-5-bisphosphate + ACP | cytosol | 2.7.8.7 | - | -
rxn00137_c0: Adenosine 3',5'-bisphosphate 3'-phosphohydrolase | H2O + Adenosine 3-5-bisphosphate → Phosphate + AMP | cytosol | 3.1.3.7 | - | -
rxn10194_c0: Teichoic acid (unsubstituted) export | Peptidoglycan polymer (n-1 subunits) + Prenol-45n teichoic acid ⇌ H+ + Undecaprenylphosphate + glycerol teichoic acid (n=45), linked, unsubstituted | cytosol | 7.5.2.4 | - | -
rxn08040_c0: UDP-N-acetyl-D-glucosamine:undecaprenyl-phosphate N-acetyl-D-glucosamine phosphotransferase | UDP-N-acetylglucosamine + Undecaprenylphosphate ⇌ UMP + Undecaprenyl diphospho N-acetyl-glucosamine | cytosol | 2.7.8.33 | - | -
rxn10197_c0: TECA4S | H2O + 30 UDP-glucose + 30 UDP-N-acetyl-D-galactosamine ⇌ 30 H+ + 30 UDP + 30 UMP + tcam | cytosol | - | - | -
rxn03852_c0: UDP-N-acetyl-D-mannosamine:N-acetyl-beta-D-glucosaminyldiphosphoundecaprenol beta-1,4-N-acetylmannosaminyltransferase | UDP-N-acetyl-D-mannosamine + Undecaprenyl diphospho N-acetyl-glucosamine ⇌ UDP + N-Acetyl-beta-D-mannosaminyl-1,4-N-acetyl-D- glucosaminyldiphosphoundecaprenol | cytosol | 2.4.1.187 | - | -
rxn10192_c0: CDP-glycerol:poly(glycerophosphate) glycerophosphotransferase | 45 CDPglycerol + N-Acetyl-beta-D-mannosaminyl-1,4-N-acetyl-D- glucosaminyldiphosphoundecaprenol ⇌ 45 H+ + 45 CMP + Prenol-45n teichoic acid | cytosol | 2.7.8.12 | - | -
rxn10191_c0: D-alanine-poly(phosphoribitol) ligase | 45 ATP + 45 D-Alanine + Prenol-45n teichoic acid → 45 PPi + 90 H+ + 45 AMP + Prenol-45n teichoic acid-alanine substituted | cytosol | 6.1.1.13 | - | -
rxn10196_c0: Teichoic acid (D-alanine substituted) export | Peptidoglycan polymer (n-1 subunits) + Prenol-45n teichoic acid-alanine substituted ⇌ H+ + Undecaprenylphosphate + glycerol teichoic acid (n=45), linked, D-ala substituted | cytosol | 7.5.2.4 | - | -
rxn10195_c0: Teichoic acid (glucose substituted) export | Peptidoglycan polymer (n-1 subunits) + Prenol-45n teichoic acid-glucose substituted ⇌ H+ + Undecaprenylphosphate + glycerol teichoic acid (n=45), linked, glucose substituted | cytosol | 7.5.2.4 | - | -
rxn10193_c0: Poly(glycerol-phosphate) alpha-glucosyltransferase | 45 UDP-glucose + Prenol-45n teichoic acid ⇌ 45 UDP + Prenol-45n teichoic acid-glucose substituted | cytosol | 2.4.1.52 | - | -
rxn10199_c0: Peptidoglycan subunit synthesis | Undecaprenyl-diphospho-N-acetylmuramoyl--N-acetylglucosamine-L-ala-D-glu-meso-2-6-diaminopimeloyl-D-ala-D-ala + Peptidoglycan polymer (n-1 subunits) ⇌ Bactoprenyl diphosphate + Peptidoglycan polymer (n subunits) | cytosol | - | - | -
rxn00646_c0: L-Glutamate:L-cysteine gamma-ligase (ADP-forming) | ATP + L-Glutamate + L-Cysteine → Phosphate + H+ + ADP + gamma-Glutamylcysteine | cytosol | 6.3.2.2 | - | -
rxn00351_c0: gamma-L-Glutamyl-L-cysteine:glycine ligase (ADP-forming) | ATP + Glycine + gamma-Glutamylcysteine → Phosphate + H+ + ADP + GSH | cytosol | 6.3.2.3 | - | -
rxn05147_c0: D-Glucose-ABC transport | H2O [cytosol] + ATP [cytosol] + D-Glucose [extracellular space] → Phosphate [cytosol] + H+ [cytosol] + D-Glucose [cytosol] + ADP [cytosol] | several | 7.5.2.- | CP001095_1_2425 or CP001095_1_2539 or CP001095_1_655 | -
rxn05149_c0: ABC-type manganese permease complex | H2O [cytosol] + ATP [cytosol] + Mn2+ [extracellular space] → Phosphate [cytosol] + H+ [cytosol] + ADP [cytosol] + Mn2+ [cytosol] | several | 3.6.3.35, 3.A.1.15.-, 7.2.2.c | CP001095_1_1459 or CP001095_1_2532 | -
rxn05618_c0: manganese transport in via proton antiport | 2 H+ [cytosol] + Mn2+ [extracellular space] ⇌ Mn2+ [cytosol] + 2 H+ [extracellular space] | several | 2.A.55.-.- | CP001095_1_1459 | -
rxn05152_c0: ATP phosphohydrolase (polar-amino-acid-importing) | H2O [cytosol] + ATP [cytosol] + L-Aspartate [extracellular space] → Phosphate [cytosol] + H+ [cytosol] + ADP [cytosol] + L-Aspartate [cytosol] | several | 3.6.3.21 | CP001095_1_2021 or CP001095_1_2083 or CP001095_1_710 or CP001095_1_748 | -
rxn05217_c0: Aspartate-H+ symport | L-Aspartate [extracellular space] + H+ [extracellular space] ⇌ H+ [cytosol] + L-Aspartate [cytosol] | several | - | - | -
rxn05153_c0: sulfate-transporting ATPase | H2O [cytosol] + ATP [cytosol] + Sulfate [extracellular space] → Phosphate [cytosol] + H+ [cytosol] + ADP [cytosol] + Sulfate [cytosol] | several | 3.6.3.25 | - | -
rxn05156_c0: ornithine transport via ABC system | H2O [cytosol] + ATP [cytosol] + Ornithine [extracellular space] → Phosphate [cytosol] + H+ [cytosol] + ADP [cytosol] + Ornithine [cytosol] | several | 3.6.3.21 | CP001095_1_2083 or CP001095_1_710 | -
rxn00470_c0: L-ornithine carboxy-lyase (putrescine-forming) | H+ + Ornithine → CO2 + Putrescine | cytosol | 4.1.1.17 | - | -
rxn15947_c0: carboxyspermidine:NADP+ oxidoreductase | H+ + NADPH + Putrescine + L-Aspartate4-semialdehyde ⇌ H2O + NADP + (2S)-2-amino-5-[(3-aminopropyl)amino]pentanoate | cytosol | 1.5.1.-, 1.5.1.43 | - | -
rxn15949_c0: carboxyspermidine carboxy-lyase (spermidine-forming) | H+ + (2S)-2-amino-5-[(3-aminopropyl)amino]pentanoate → CO2 + Spermidine | cytosol | 4.1.1.-, 4.1.1.96 | - | -
rxn05652_c0: spermidine transport in via proton antiport | Spermidine [cytosol] + H+ [extracellular space] → H+ [cytosol] + Spermidine [extracellular space] | several | - | - | -
rxn05175_c0: spermidine transport via ABC system | H2O [cytosol] + ATP [cytosol] + Spermidine [extracellular space] → Phosphate [cytosol] + H+ [cytosol] + ADP [cytosol] + Spermidine [cytosol] | several | 3.6.3.31 | CP001095_1_2425 or CP001095_1_2539 or CP001095_1_320 or CP001095_1_655 | -
rxn13392_c0: putrescine transport in via proton antiport, irreversible | Putrescine [cytosol] + H+ [extracellular space] → H+ [cytosol] + Putrescine [extracellular space] | several | - | - | -
rxn05163_c0: putrescine transport via ABC system | H2O [cytosol] + ATP [cytosol] + Putrescine [extracellular space] → Phosphate [cytosol] + H+ [cytosol] + ADP [cytosol] + Putrescine [cytosol] | several | 3.6.3.31 | CP001095_1_2425 or CP001095_1_2539 or CP001095_1_320 or CP001095_1_655 | -
rxn05157_c0: Urea-ABC transport | H2O [cytosol] + ATP [cytosol] + Urea [extracellular space] → Phosphate [cytosol] + H+ [cytosol] + ADP [cytosol] + Urea [cytosol] | several | - | CP001095_1_102 or CP001095_1_104 or CP001095_1_105 | -
rxn05667_c0: Urea transport via facilitate diffusion | Urea [extracellular space] ⇌ Urea [cytosol] | several | - | - | -
rxn05158_c0: ATP phosphohydrolase (glycerol-3-phosphate-importing) | H2O [cytosol] + ATP [cytosol] + Glycerol-3-phosphate [extracellular space] → Phosphate [cytosol] + H+ [cytosol] + ADP [cytosol] + Glycerol-3-phosphate [cytosol] | several | 3.6.3.20, 7.6.2.j | CP001095_1_2425 or CP001095_1_2539 or CP001095_1_320 or CP001095_1_655 | -
rxn00621_c0: CTP:sn-glycerol-3-phosphate cytidylyltransferase | CTP + Glycerol-3-phosphate ⇌ PPi + CDPglycerol | cytosol | 2.7.7.39 | - | -
rxn10291_c0: stearoyl-lipoteichoic acid synthesis (n=24), linked, unsubstituted | 24 CDPglycerol + Diglucosyl-1,2 distearoylglycerol ⇌ 24 H+ + 24 CMP + Stearoyllipoteichoic acid (n=24), linked, unsubstituted | cytosol | 2.7.8.12 | - | -
rxn10300_c0: stearoyl-lipoteichoic acid synthesis (n=24), linked, glucose substituted | 24 UDP-glucose + Stearoyllipoteichoic acid (n=24), linked, unsubstituted ⇌ 24 UDP + Stearoyllipoteichoic acid (n=24), linked, glucose substituted | cytosol | 2.4.1.52 | - | -
rxn10309_c0: stearoyl-lipoteichoic acid synthesis (n=24), linked, N-acetylglucosamine substituted | 24 UDP-N-acetylglucosamine + Stearoyllipoteichoic acid (n=24), linked, unsubstituted ⇌ 24 UDP + Stearoyllipoteichoic acid (n=24), linked, N-acetyl-D-glucosamine | cytosol | 2.7.8.- | - | -
rxn10318_c0: stearoyl-lipoteichoic acid synthesis (n=24), unlinked, D-alanine substituted | 24 ATP + 24 D-Alanine + Stearoyllipoteichoic acid (n=24), linked, unsubstituted → 24 PPi + 48 H+ + 24 AMP + Stearoyllipoteichoic acid (n=24), linked, D-alanine substituted | cytosol | - | - | -
rxn10292_c0: isoheptadecanoyl-lipoteichoic acid synthesis (n=24), linked, unsubstituted | 24 CDPglycerol + Diglucosyl-1,2 diisoheptadecanoylglycerol ⇌ 24 H+ + 24 CMP + Isoheptadecanoyllipoteichoic acid (n=24), linked, unsubstituted | cytosol | 2.7.8.12 | - | -
rxn10301_c0: isoheptadecanoyl-lipoteichoic acid synthesis (n=24), linked, glucose substituted | 24 UDP-glucose + Isoheptadecanoyllipoteichoic acid (n=24), linked, unsubstituted ⇌ 24 UDP + Isoheptadecanoyllipoteichoic acid (n=24), linked, glucose substituted | cytosol | 2.4.1.52 | - | -
rxn10310_c0: isoheptadecanoyl-lipoteichoic acid synthesis (n=24), linked, N-acetylglucosamine substituted | 24 UDP-N-acetylglucosamine + Isoheptadecanoyllipoteichoic acid (n=24), linked, unsubstituted ⇌ 24 UDP + Isoheptadecanoyllipoteichoic acid (n=24), linked, N-acetyl-D-glucosamine | cytosol | 2.7.8.- | - | -
rxn10319_c0: isoheptadecanoyl-lipoteichoic acid synthesis (n=24), unlinked, D-alanine substituted | 24 ATP + 24 D-Alanine + Isoheptadecanoyllipoteichoic acid (n=24), linked, unsubstituted → 24 PPi + 48 H+ + 24 AMP + Isoheptadecanoyllipoteichoic acid (n=24), linked, D-alanine substituted | cytosol | - | - | -
rxn10293_c0: anteisoheptadecanoyl-lipoteichoic acid synthesis (n=24), linked, unsubstituted | 24 CDPglycerol + Diglucosyl-1,2 dianteisoheptadecanoylglycerol ⇌ 24 H+ + 24 CMP + Anteisoheptadecanoyllipoteichoic acid (n=24), linked, unsubstituted | cytosol | 2.7.8.12 | - | -
rxn10302_c0: anteisoheptadecanoyl-lipoteichoic acid synthesis (n=24), linked, glucose substituted | 24 UDP-glucose + Anteisoheptadecanoyllipoteichoic acid (n=24), linked, unsubstituted ⇌ 24 UDP + Anteisoheptadecanoyllipoteichoic acid (n=24), linked, glucose substituted | cytosol | 2.4.1.52 | - | -
rxn10311_c0: anteisoheptadecanoyl-lipoteichoic acid synthesis (n=24), linked, N-acetylglucosamine substituted | 24 UDP-N-acetylglucosamine + Anteisoheptadecanoyllipoteichoic acid (n=24), linked, unsubstituted ⇌ 24 UDP + Anteisoheptadecanoyllipoteichoic acid (n=24), linked, N-acetyl-D-glucosamine | cytosol | 2.7.8.- | - | -
rxn10320_c0: anteisoheptadecanoyl-lipoteichoic acid synthesis (n=24), unlinked, D-alanine substituted | 24 ATP + 24 D-Alanine + Anteisoheptadecanoyllipoteichoic acid (n=24), linked, unsubstituted → 24 PPi + 48 H+ + 24 AMP + Anteisoheptadecanoyllipoteichoic acid (n=24), linked, D-alanine substituted | cytosol | - | - | -
rxn08551_c0: glycerol-3-phosphate acyltransferase (C18:0) | Glycerol-3-phosphate + Octadecanoyl-ACP → ACP + 1-octadecanoyl-sn-glycerol 3-phosphate | cytosol | 2.3.1.15 | - | -
rxn10213_c0: stearoyl-1-acylglycerol-3-phosphate O-acyltransferase | H+ + strcoa + 1-octadecanoyl-sn-glycerol 3-phosphate → CoA + 1,2-dioctadecanoyl-sn-glycerol 3-phosphate | cytosol | 2.3.1.51 | - | -
rxn08311_c0: CDP-diacylglycerol synthetase (n-C18:0) | CTP + 1,2-dioctadecanoyl-sn-glycerol 3-phosphate → PPi + H+ + CDP-1,2-dioctadecanoylglycerol | cytosol | 2.7.7.41 | - | -
rxn09113_c0: Phosphatidylglycerol synthase (n-C18:0) | Glycerol-3-phosphate + CDP-1,2-dioctadecanoylglycerol → CMP + Phosphatidylglycerophosphate dioctadecanoyl | cytosol | 2.7.8.5 | - | -
rxn09106_c0: phosphatidylglycerol phosphate phosphatase (n-C18:0) | H2O + Phosphatidylglycerophosphate dioctadecanoyl → Phosphate + H+ + Phosphatidylglycerol dioctadecanoyl | cytosol | 3.1.3.27 | - | -
rxn10336_c0: stearoyl-cardiolipin synthase | 2 Phosphatidylglycerol dioctadecanoyl ⇌ Glycerol + Stearoylcardiolipin (B. subtilis) | cytosol | - | - | -
rxn10337_c0: isoheptadecanoyl-cardiolipin synthase | 2 Diisoheptadecanoylphosphatidylglycerol ⇌ Glycerol + Isoheptadecanoylcardiolipin (B. subtilis) | cytosol | - | - | -
rxn10338_c0: anteisoheptadecanoyl-cardiolipin synthase | 2 Dianteisoheptadecanoylphosphatidylglycerol ⇌ Glycerol + Anteisoheptadecanoylcardiolipin (B. subtilis) | cytosol | - | - | -
rxn09210_c0: Phosphatidylserine syntase (n-C18:0) | L-Serine + CDP-1,2-dioctadecanoylglycerol → 2 H+ + CMP + phosphatidylserine dioctadecanoyl | cytosol | 2.7.8.8 | - | -
rxn09202_c0: Phosphatidylserine decarboxylase (n-C18:0) | 2 H+ + phosphatidylserine dioctadecanoyl → CO2 + phosphatidylethanolamine dioctadecanoyl | cytosol | 4.1.1.65 | - | -
rxn09067_c0: Phosphatidate phosphatase (n-C18:0) | H2O + 1,2-dioctadecanoyl-sn-glycerol 3-phosphate → Phosphate + H+ + 1,2-Diacyl-sn-glycerol dioctadecanoyl | cytosol | 3.1.3.4 | - | -
rxn10282_c0: stearoyl-UDP-glucosyltransferase (monoglucosyl) | UDP-glucose + 1,2-Diacyl-sn-glycerol dioctadecanoyl ⇌ UDP + Monoglucosyl-1,2 distearoylglycerol | cytosol | - | - | -
rxn10273_c0: stearoyl-UDP-glucosyltransferase (diglucosyl) | UDP-glucose + Monoglucosyl-1,2 distearoylglycerol ⇌ UDP + Diglucosyl-1,2 distearoylglycerol | cytosol | - | - | -
rxn10205_c0: isoheptadecanoyl-glycerol-3-phosphate O-acyltransferase | Glycerol-3-phosphate + fa11coa → CoA + 1-isoheptadecanoyl-sn-glycerol 3-phosphate | cytosol | 2.3.1.15 | - | -
rxn10214_c0: isoheptadecanoyl-1-acylglycerol-3-phosphate O-acyltransferase | fa11coa + 1-isoheptadecanoyl-sn-glycerol 3-phosphate → H+ + CoA + 1,2-diisoheptadecanoyl-sn-glycerol 3-phosphate | cytosol | 2.3.1.51 | - | -
rxn10220_c0: isoheptadecanoyl-phosphatidate cytidylyltransferase | CTP + 1,2-diisoheptadecanoyl-sn-glycerol 3-phosphate ⇌ PPi + H+ + CDP-1,2-diisoheptadecanoylglycerol | cytosol | 2.7.7.41 | - | -
rxn10226_c0: isoheptadecanoyl-CDPdiacylglycerol-serine O-phosphatidyltransferase | L-Serine + CDP-1,2-diisoheptadecanoylglycerol → 2 H+ + CMP + Diisoheptadecanoylphosphatidylserine | cytosol | 2.7.8.8 | - | -
rxn10232_c0: isoheptadecanoyl-phosphatidylserine decarboxylase | 2 H+ + Diisoheptadecanoylphosphatidylserine ⇌ CO2 + Diisoheptadecanoylphosphatidylethanolamine | cytosol | 4.1.1.65 | - | -
rxn10259_c0: isoheptadecanoyl-CDPdiacylglycerol:sn-glycerol-3-phosphate 3-phosphatidyltransferase | Glycerol-3-phosphate + CDP-1,2-diisoheptadecanoylglycerol ⇌ CMP + Diisoheptadecanoylphosphatidylglycerophosphate | cytosol | 2.7.8.5 | - | -
rxn10265_c0: isoheptadecanoyl-Phosphatidylglycerophosphate phosphohydrolase | H2O + Diisoheptadecanoylphosphatidylglycerophosphate → Phosphate + H+ + Diisoheptadecanoylphosphatidylglycerol | cytosol | 3.1.3.27 | - | -
rxn10238_c0: isoheptadecanoyl-phosphatidic acid phosphatase | H2O + 1,2-diisoheptadecanoyl-sn-glycerol 3-phosphate → Phosphate + H+ + 1,2-Diisoheptadecanoyl-sn-glycerol | cytosol | 3.1.3.4 | - | -
rxn10283_c0: isoheptadecanoyl-UDP-glucosyltransferase (monoglucosyl) | UDP-glucose + 1,2-Diisoheptadecanoyl-sn-glycerol ⇌ UDP + Monoglucosyl-1,2 diisoheptadecanoylglycerol | cytosol | - | - | -
rxn10274_c0: isoheptadecanoyl-UDP-glucosyltransferase (diglucosyl) | UDP-glucose + Monoglucosyl-1,2 diisoheptadecanoylglycerol ⇌ UDP + Diglucosyl-1,2 diisoheptadecanoylglycerol | cytosol | - | - | -
rxn10206_c0: anteisoheptadecanoyl-glycerol-3-phosphate O-acyltransferase | Glycerol-3-phosphate + fa12coa → CoA + 1-anteisoheptadecanoyl-sn-glycerol 3-phosphate | cytosol | 2.3.1.15 | - | -
rxn10215_c0: anteisoheptadecanoyl-1-acylglycerol-3-phosphate O-acyltransferase | fa12coa + 1-anteisoheptadecanoyl-sn-glycerol 3-phosphate → H+ + CoA + 1,2-dianteisoheptadecanoyl-sn-glycerol 3-phosphate | cytosol | 2.3.1.51 | - | -
rxn10221_c0: anteisoheptadecanoyl-phosphatidate cytidylyltransferase | CTP + 1,2-dianteisoheptadecanoyl-sn-glycerol 3-phosphate ⇌ PPi + H+ + CDP-1,2-dianteisoheptadecanoylglycerol | cytosol | 2.7.7.41 | - | -
rxn10227_c0: anteisoheptadecanoyl-CDPdiacylglycerol-serine O-phosphatidyltransferase | L-Serine + CDP-1,2-dianteisoheptadecanoylglycerol → 2 H+ + CMP + Dianteisoheptadecanoylphosphatidylserine | cytosol | 2.7.8.8 | - | -
rxn10233_c0: anteisoheptadecanoyl-phosphatidylserine decarboxylase | 2 H+ + Dianteisoheptadecanoylphosphatidylserine ⇌ CO2 + Dianteisoheptadecanoylphosphatidylethanolamine | cytosol | 4.1.1.65 | - | -
rxn10260_c0: anteisoheptadecanoyl-CDPdiacylglycerol:sn-glycerol-3-phosphate 3-phosphatidyltransferase | Glycerol-3-phosphate + CDP-1,2-dianteisoheptadecanoylglycerol ⇌ CMP + Dianteisoheptadecanoylphosphatidylglycerophosphate | cytosol | 2.7.8.5 | - | -
rxn10266_c0: anteisoheptadecanoyl-Phosphatidylglycerophosphate phosphohydrolase | H2O + Dianteisoheptadecanoylphosphatidylglycerophosphate → Phosphate + H+ + Dianteisoheptadecanoylphosphatidylglycerol | cytosol | 3.1.3.27 | - | -
rxn10239_c0: anteisoheptadecanoyl-phosphatidic acid phosphatase | H2O + 1,2-dianteisoheptadecanoyl-sn-glycerol 3-phosphate → Phosphate + H+ + 1,2-Dianteisoheptadecanoyl-sn-glycerol | cytosol | 3.1.3.4 | - | -
rxn10284_c0: anteisoheptadecanoyl-UDP-glucosyltransferase (monoglucosyl) | UDP-glucose + 1,2-Dianteisoheptadecanoyl-sn-glycerol ⇌ UDP + Monoglucosyl-1,2 dianteisoheptadecanoylglycerol | cytosol | - | - | -
rxn10275_c0: anteisoheptadecanoyl-UDP-glucosyltransferase (diglucosyl) | UDP-glucose + Monoglucosyl-1,2 dianteisoheptadecanoylglycerol ⇌ UDP + Diglucosyl-1,2 dianteisoheptadecanoylglycerol | cytosol | - | - | -
rxn05162_c0: D-galactose transport via ABC system | H2O [cytosol] + ATP [cytosol] + Galactose [extracellular space] → Phosphate [cytosol] + H+ [cytosol] + ADP [cytosol] + Galactose [cytosol] | several | - | CP001095_1_2539 or CP001095_1_655 | -
rxn05566_c0: D-galactose transport in via proton symport | Galactose [extracellular space] + H+ [extracellular space] ⇌ H+ [cytosol] + Galactose [cytosol] | several | - | CP001095_1_2396 or CP001095_1_2397 | -
rxn05165_c0: nonpolar-amino-acid-transporting ATPase | H2O [cytosol] + ATP [cytosol] + L-Proline [extracellular space] → Phosphate [cytosol] + H+ [cytosol] + ADP [cytosol] + L-Proline [cytosol] | several | 3.6.3.22 | - | -
rxn05221_c0: Na+/Proline-L symporter | L-Proline [extracellular space] + Na+ [extracellular space] ⇌ L-Proline [cytosol] + Na+ [cytosol] | several | - | CP001095_1_129 or CP001095_1_1403 or CP001095_1_1459 or CP001095_1_2497 or CP001095_1_2500 or CP001095_1_58 | -
rxn05638_c0: L-proline transport in via proton symport | L-Proline [extracellular space] + H+ [extracellular space] ⇌ H+ [cytosol] + L-Proline [cytosol] | several | - | CP001095_1_129 or CP001095_1_1403 or CP001095_1_1459 or CP001095_1_2497 or CP001095_1_2500 or CP001095_1_58 | -
rxn12451_c0: transport of l-proline [extraorganism-cytosol](secondary symport) | H+ [extracellular space] + L-Proline [periplasm] ⇌ H+ [cytosol] + L-Proline [cytosol] | several | - | CP001095_1_129 or CP001095_1_1403 or CP001095_1_1459 or CP001095_1_2497 or CP001095_1_2500 or CP001095_1_58 | -
rxn05167_c0: D-xylose transport via ABC system | H2O [cytosol] + ATP [cytosol] + Xylose [extracellular space] → Phosphate [cytosol] + H+ [cytosol] + ADP [cytosol] + Xylose [cytosol] | several | - | CP001095_1_2539 | -
rxn05671_c0: D-xylose transport in via proton symport | Xylose [extracellular space] + H+ [extracellular space] ⇌ H+ [cytosol] + Xylose [cytosol] | several | - | - | -
rxn05168_c0: nonpolar-amino-acid-transporting ATPase | H2O [cytosol] + ATP [cytosol] + L-Valine [extracellular space] → Phosphate [cytosol] + H+ [cytosol] + ADP [cytosol] + L-Valine [cytosol] | several | 3.6.3.22 | CP001095_1_2021 or CP001095_1_2083 or CP001095_1_577 or CP001095_1_578 or CP001095_1_710 or CP001095_1_748 or CP001095_1_761 | -
rxn05242_c0: L-valine transport in via sodium symport | L-Valine [extracellular space] + Na+ [extracellular space] ⇌ L-Valine [cytosol] + Na+ [cytosol] | several | - | CP001095_1_1095 or CP001095_1_1403 or CP001095_1_1459 or CP001095_1_2061 or CP001095_1_2313 | -
rxn05669_c0: L-valine transport in via proton symport | L-Valine [extracellular space] + H+ [extracellular space] ⇌ H+ [cytosol] + L-Valine [cytosol] | several | - | CP001095_1_1095 or CP001095_1_1403 or CP001095_1_1459 or CP001095_1_2061 or CP001095_1_2313 | -
rxn05176_c0: thiosulfate transport via ABC system | H2O [cytosol] + ATP [cytosol] + H2S2O3 [extracellular space] → Phosphate [cytosol] + H+ [cytosol] + ADP [cytosol] + H2S2O3 [cytosol] | several | 3.6.3.25, 7.3.2.d | - | -
rxn05177_c0: thiamine transport via ABC system | H2O [cytosol] + ATP [cytosol] + Thiamin [extracellular space] → Phosphate [cytosol] + H+ [cytosol] + ADP [cytosol] + Thiamin [cytosol] | several | 7.6.2.p | - | -
rxn05195_c0: ATP phosphohydrolase (ferric-ion-transporting) | H2O [cytosol] + ATP [cytosol] + fe3 [extracellular space] → Phosphate [cytosol] + H+ [cytosol] + ADP [cytosol] + fe3 [cytosol] | several | 3.6.3.30, 7.2.2.e | CP001095_1_101 or CP001095_1_1756 | -
rxn05197_c0: Uracil permease | H+ [extracellular space] + Uracil [extracellular space] ⇌ H+ [cytosol] + Uracil [cytosol] | several | 2.A.40.-.- | CP001095_1_1694 | -
rxn12368_c0: transport of uracil [extraorganism-cytosol](secondary symport) | H+ [extracellular space] + Uracil [periplasm] ⇌ H+ [cytosol] + Uracil [cytosol] | several | - | CP001095_1_1694 | -